Fructose and mannose metabolism in Shuttleworthia satelles DSM 14600
Subsystem of EMBL GEMs Shuttleworthia satelles DSM 14600, a genome-scale metabolic model of Shuttleworthia satelles DSM 14600. It holds 3 reactions and 4 genes.
The model file names no subsystems; reactions are grouped by the subsystem or pathway that their identifiers have in BiGG, VMH, KEGG or MetaCyc, so a group may be only a fragment of its pathway.

1. D Fructose 1 phosphate D glyceraldehyde 3 phosphate lyase (FBA2), EC 4.1.2.13
   D-Fructose 1-phosphate ⇌ Dihydroxyacetone phosphate + D-Glyceraldehyde  (cytosol)
   Genes: WP_006905261.1 or WP_006906650.1

2. L-rhamnose transport via proton symport (RMNt)
   H+ [extracellular space] + L-Rhamnose [extracellular space] → H+ [cytosol] + L-Rhamnose [cytosol]

3. D sorbitol dehydrogenase  D fructose producing (SBTD_D2), EC 1.1.1.15
   Nicotinamide adenine dinucleotide + D-Sorbitol → D-Fructose + H+ + Nicotinamide adenine dinucleotide - reduced  (cytosol)
   Genes: WP_006907150.1 or WP_045000183.1

Genes: WP_006905261.1, WP_006906650.1, WP_006907150.1, WP_045000183.1